Path2Models BMID000000141229: Propanoate metabolism
Organism: Xylella fastidiosa (strain M12)
8 reactions and 11 genes.
The model assigns no subsystems; reactions are grouped by the KEGG pathway of their KEGG reaction, so a group may be only a fragment of its pathway. Arrows are two-way because the pipeline did not curate directions.

1. Acetyl-CoA:carbon-dioxide ligase (ADP-forming), EC 6.4.1.2
   H(+) + malonyl-CoA(5-) + ADP + phosphate <-> acetyl-CoA(4-) + ATP + bicarbonate  (intracellular)
   Genes: Xfasm12_0041 or Xfasm12_0042 or Xfasm12_0173 or Xfasm12_0809

2. Propionyladenylate:CoA propionyltransferase, EC 6.2.1.1, 6.2.1.17
   H(+) + AMP + propionyl-CoA(4-) <-> CoA + propanoyl-AMP(1-)  (intracellular)
   Genes: Xfasm12_1451

3. ATP:propanoate adenylyltransferase, EC 2.8.3.1, 6.2.1.1, 6.2.1.17
   H(+) + ATP + propionate <-> diphosphate(3-) + propanoyl-AMP(1-)  (intracellular)
   Genes: Xfasm12_1451

4. Propane-1,3-diol:NAD+ 1-oxidoreductase, EC 1.1.1.1, 1.1.1.202
   H(+) + NADH(2-) + propanal <-> propan-1-ol + NAD(+)  (intracellular)
   Genes: MetaCyc_GH0D_1587_MONOMER

5. Succinate:CoA ligase (ADP-forming), EC 6.2.1.4, 6.2.1.5
   ADP + phosphate + succinyl-CoA(5-) <-> CoA + succinate(2-) + ATP  (intracellular)
   Genes: Xfasm12_2117 or Xfasm12_2118

6. (2S,3R)-3-hydroxybutane-1,2,3-tricarboxylate pyruvate-lyase (succinate-forming), EC 4.1.3.30
   pyruvate + succinate(2-) <-> (2S,3R)-3-hydroxybutane-1,2,3-tricarboxylate  (intracellular)
   Genes: Xfasm12_0571 or MetaCyc_GH0D_598_MONOMER

7. (2S,3R)-3-Hydroxybutane-1,2,3-tricarboxylate hydro-lyase, EC 4.2.1.99
   (2S,3R)-3-hydroxybutane-1,2,3-tricarboxylate <-> (Z)-but-2-ene-1,2,3-tricarboxylate + H2O  (intracellular)
   Genes: Xfasm12_0257

8. Succinate:CoA ligase (GDP-forming), EC 6.2.1.4
   H(+) + CoA + succinate(2-) + GTP <-> GDP(2-) + phosphate + succinyl-CoA(5-)  (intracellular)
   Genes: Xfasm12_2117 or Xfasm12_2118